# Bacterial secretion system - Bradyrhizobium japonicum USDA 6
KEGG pathway bju03070
Organism: Bradyrhizobium japonicum USDA 6 (Prokaryotes > Bacteria > Alphaproteobacteria > Bradyrhizobium)
Projected from a reference pathway through KEGG orthologs, so not all of it need apply to this organism.
Only part of this genome's gene assignments is listed here.
Class: Environmental Information Processing > Membrane transport

[Genes]
- secA (BJ6T_02150): preprotein translocase subunit SecA [K03070; EC 7.4.2.8]
- secB (BJ6T_06090): preprotein translocase subunit SecB [K03071]
- secE (BJ6T_43700): preprotein translocase subunit SecE [K03073]
- secF (BJ6T_49860): preprotein translocase subunit SecF [K03074]
- secG (BJ6T_49020): preprotein translocase subunit SecG [K03075]
- rhcJ (BJ6T_80100): type III secretion protein J [K03222]
- nolV (BJ6T_80080): type III secretion protein L [K03223]
- rhcN (BJ6T_80070): ATP synthase in type III secretion protein N [K03224; EC 7.4.2.8]
- rhcQ (BJ6T_80050): type III secretion protein Q [K03225]
- rhcR (BJ6T_80040): type III secretion protein R [K03226]
- rhcS (BJ6T_80030): type III secretion protein S [K03227]
- rhcT (BJ6T_80020): type III secretion protein T [K03228]
- rhcU (BJ6T_80010): type III secretion protein U [K03229]
- rhcV (BJ6T_80240): type III secretion protein V [K03230]
- BJ6T_57020: hypothetical protein [K11003]
- BJ6T_57030: ABC transporter [K11004]
- BJ6T_52720: hypothetical protein [K12340]
- BJ6T_67320: outer membrane secretion protein [K12340]
